One subsystem of HB (cumbof/muODE), a genome-scale metabolic model of an organism or community that the file does not name: 5 reactions and 1 gene.

1. trans-4-Hydroxy-L-proline:NAD+ 5-oxidoreductase, EC 1.5.1.2
   NAD + trans-4-Hydroxy-L-proline => 2 H+ + NADH + 3-Hydroxy-L-1-pyrroline-5-carboxylate  (cytosol)
   Genes: DS996839_1_78

2. trans-4-Hydroxy-L-proline:NADP+ 5-oxidoreductase, EC 1.5.1.2
   NADP + trans-4-Hydroxy-L-proline => 2 H+ + NADPH + 3-Hydroxy-L-1-pyrroline-5-carboxylate  (cytosol)
   Genes: DS996839_1_78

3. L-Proline:NAD+ 5-oxidoreductase, EC 1.5.1.2
   2 H+ + NADH + 1-Pyrroline-5-carboxylate => NAD + L-Proline  (cytosol)
   Genes: DS996839_1_78

4. proline oxidase, EC 1.5.1.2
   L-Proline + Ubiquinone-8 => H+ + 1-Pyrroline-5-carboxylate + Ubiquinol-8  (cytosol)
   Genes: DS996839_1_78

5. L-Proline:NADP+ 5-oxidoreductase, EC 1.5.1.2
   2 H+ + NADPH + 1-Pyrroline-5-carboxylate => NADP + L-Proline  (cytosol)
   Genes: DS996839_1_78

Subsystem: PWY-8187